Valine, leucine and isoleucine degradation in an organism or community that the file does not name
Subsystem of 1121114.32.PATRIC.KEGGprot.bhi (csbl/cdifficile_diet_interactions), a genome-scale metabolic model of an organism or community that the file does not name. It holds 17 reactions and 13 genes.
The model file names no subsystems; reactions are grouped by the subsystem or pathway that their identifiers have in BiGG, VMH, KEGG or MetaCyc, so a group may be only a fragment of its pathway.
The model names genes by KEGG entries, such as bpro:PMF13cell1_02137. These are probably homologs, not this organism's own genes.

reaction | equation | compartment | EC | gene rule | PMID
rxn38055_c: Valine Transaminase | 2-Oxoglutarate + L-Valine ⇌ L-Glutamate + 3-Methyl-2-oxobutanoate | cytosol | 2.6.1.42, 2.6.1.6 | bpro:PMF13cell1_02137 | -
rxn38053_c: Isoleucine Transaminase | L-Isoleucine + 2-Oxoglutarate ⇌ 3MOP + L-Glutamate | cytosol | 2.6.1.42 | bpro:PMF13cell1_02137 | -
rxn38054_c: BRANCHED-CHAINAMINOTRANSFERLEU-RXN | L-Leucine + 2-Oxoglutarate ⇌ 4MOP + L-Glutamate | cytosol | 2.6.1.42, 2.6.1.6, 2.6.1.67 | bpro:PMF13cell1_02137 | -
rxn35554_c: 3-methyl-2-oxobutanoate dehydrogenase, 4-Methyl-2-oxopentanoate transforming | TPP + H+ + 4MOP ⇌ 3-Methyl-1-hydroxybutyl-TPP + CO2 | cytosol | 1.2.4.4 | vbl:L21SP4_02476 | -
rxn14152_c: 4-Methyl-2-Oxopentanoate:Ferredoxin Oxidoreductase (Decarboxylating; Coa-3-Methylbutanoylating) | CoA + 4MOP + 2 Oxidizedferredoxin ⇌ CO2 + H+ + Isovaleryl-CoA + 2 Reducedferredoxin | cytosol | 1.2.7.7 | caby:Cabys_3126 | -
rxn27956_c: Isovaleryl-Coa Dehydrogenase | Isovaleryl-CoA + FAD ⇌ Dimethylacryloyl-CoA + FADH2 | cytosol | 1.3.8.4, 1.3.99.10, 1.3.99.3 | boz:DBV39_08730 or psyt:DSAG12_01122 | -
rxn13962_c: 3-Methyl-2-Oxobutanoate:Ferredoxin Oxidoreductase (Decarboxylating;Coa-2-Methylpropanoylating) | CoA + 3-Methyl-2-oxobutanoate + 2 Oxidizedferredoxin ⇌ CO2 + H+ + Isobutyryl-CoA + 2 Reducedferredoxin | cytosol | 1.2.7.7 | caby:Cabys_3126 | -
rxn14109_c: (S)-3-Methyl-2-Oxopentanoate:Ferredoxin Oxidoreductase (Decarboxylating; Coa-2-Methylbutanoylating) | CoA + 3MOP + 2 Oxidizedferredoxin ⇌ CO2 + H+ + 2-Methylbutyryl-CoA + 2 Reducedferredoxin | cytosol | 1.2.7.7 | caby:Cabys_3126 | -
rxn35553_c: 3-methyl-2-oxobutanoate dehydrogenase, 3-Methyl-2-oxopentanoate transforming | TPP + H+ + 3MOP ⇌ 2-Methyl-1-hydroxybutyl-TPP + CO2 | cytosol | 1.2.4.4 | vbl:L21SP4_02476 | -
rxn35549_c: 3-methyl-2-oxobutanoate dehydrogenase | TPP + H+ + 3-Methyl-2-oxobutanoate ⇌ CO2 + 2-Methyl-1-hydroxypropyl-TPP | cytosol | 1.2.4.4 | vbl:L21SP4_02476 | -
rxn35551_c: 3-methyl-2-oxobutanoate dehydrogenase, 2-Methyl-1-hydroxypropyl-ThPP transforming | 2-Methyl-1-hydroxypropyl-TPP + Lipoamide ⇌ TPP + S-(2-Methylpropionyl)-dihydrolipoamide | cytosol | 1.2.4.4 | vbl:L21SP4_02476 | -
rxn35544_c: 3-Hydroxy-2-methylpropanoate:NAD+ oxidoreductase | (2R)-3-hydroxy-2-methylpropanoate + NAD ⇌ (2S)-2-methyl-3-oxopropanoate + NADH + H+ | cytosol | 1.1.1.31, 1.1.1.35 | bpro:PMF13cell1_04208 | -
rxn35548_c: Methylmalonate-Semialdehyde Dehydrogenase (Acylating) | NAD + CoA + (2S)-2-methyl-3-oxopropanoate ⇌ NADH + CO2 + Propionyl-CoA | cytosol | 1.2.1.27 | bpro:PMF13cell1_02823 | -
rxn20619_c: Propionyl-Coa Carboxylase | ATP + Propionyl-CoA + H2CO3 → D-methylmalonyl-CoA + ADP + Phosphate + H+ | cytosol | 6.4.1.3 | gli:GLN3_04650 | -
rxn01996_c: Methylmalonyl-Coa Epimerase | L-methylmalonyl-CoA ⇌ D-methylmalonyl-CoA | cytosol | 5.1.99.1 | gme:Gmet_2237 or bpro:PMF13cell1_00382 or bpro:PMF13cell1_00388 | -
rxn32471_c: Methylglutaconyl-Coa Hydratase | HMG-CoA ⇌ 3-Methylglutaconyl-CoA + H2O | cytosol | 4.2.1.18 | bdl:AK34_3882 | -
rxn32720_c: (S)-Methylmalonate semialdehyde:NAD+ oxidoreductase | H2O + NAD + 3-Oxo-2-methylpropanoate ⇌ Methylmalonate + NADH + 2 H+ | cytosol | 1.2.1.3 | byl:A4V09_09965 | -